SRR9205555.asm1 (Gibbons-Lab/2021_microbiome_course_data): Folate Metabolism
Organism: an organism or community that the file does not name
18 reactions and 19 genes.
The model file names no subsystems; reactions are grouped by the subsystem or pathway that their identifiers have in BiGG, VMH, KEGG or MetaCyc, so a group may be only a fragment of its pathway.

1. Alkaline phosphatase  Dihydroneopterin, EC 3.1.3.1
   2-Amino-4-hydroxy-6-(erythro-1,2,3-trihydroxypropyl)dihydropteridine triphosphate + 3 H2O -> Dihydroneopterin + 2 H+ + 3 Phosphate  (cytosol)
   Genes: k141_413_351

2. Folate reductase, EC 1.5.1.3
   Folate + NADPH + H+ -> 7,8-Dihydrofolate + NADP+  (cytosol)
   Genes: k141_93_106

3. Formimidoyltransferase cyclodeaminase reversible, EC 4.3.1.4
   5-Formiminotetrahydrofolate + 2 H+ -> 5,10-Methenyltetrahydrofolate + Ammonium  (cytosol)
   Genes: k141_68_67

4. Methenyltetrahydrofolate cyclohydrolase, EC 1.5.1.15, 3.5.4.9
   H2O + 5,10-Methenyltetrahydrofolate <-> 10-Formyltetrahydrofolate + H+  (cytosol)
   Genes: k141_502_27 or k141_618_139 or k141_68_69

5. Formyltetrahydrofolate deformylase, EC 3.5.1.10
   10-Formyltetrahydrofolate + H2O -> Formate + H+ + 5,6,7,8-Tetrahydrofolate  (cytosol)
   Genes: k141_288_26

6. Formate-tetrahydrofolate ligase, EC 6.3.4.3
   ATP + Formate + 5,6,7,8-Tetrahydrofolate -> 10-Formyltetrahydrofolate + ADP + Phosphate  (cytosol)
   Genes: k141_502_27 or k141_618_139

7. Glycine Cleavage System, EC 1.4.4.2, 1.8.1.4, 2.1.2.10
   Glycine + NAD+ + 5,6,7,8-Tetrahydrofolate -> CO2 + 5,10-Methylenetetrahydrofolate + NADH + Ammonium  (cytosol)
   Genes: k141_494_80 or (k141_327_99 and k141_494_80 and k141_541_274 and k141_70_91)

8. Methylenetetrahydrofolate dehydrogenase (NADP), EC 1.5.1.5
   5,10-Methylenetetrahydrofolate + NADP+ <-> 5,10-Methenyltetrahydrofolate + NADPH  (cytosol)
   Genes: k141_502_27 or k141_618_139

9. Methenyltetrahydrofolate cyclohydrolase, EC 1.5.1.15, 3.5.4.9
   H2O + 5,10-Methenyltetrahydrofolate -> 10-Formyltetrahydrofolate + H+  (cytosol)
   Genes: k141_618_139

10. Tetrahydrofolate aminomethyltransferase, EC 2.1.2.10
   H2O + 5,10-Methenyltetrahydrofolate -> 5-Formyltetrahydrofolate + H+  (cytosol)
   Genes: k141_502_26

11. Aminomethyltransferase, EC 2.1.2.10
   5-Formyltetrahydrofolate + H+ -> H2O + 5,10-Methenyltetrahydrofolate  (cytosol)
   Genes: k141_327_99

12. 5 formethyltetrahydrofolate cyclo ligase, EC 6.3.3.2
   5-Formyltetrahydrofolate + ATP -> ADP + 5,10-Methenyltetrahydrofolate + Phosphate  (cytosol)
   Genes: k141_202_33

13. 5-Formyltetrahydrofolate, EC 2.1.2.5
   5-Formyltetrahydrofolate + L-Glutamate -> N-Formyl-L-glutamate + 5,6,7,8-Tetrahydrofolate  (cytosol)
   Genes: k141_68_67

14. Methylenetetrahydrofolate dehydrogenase  NAD, EC 1.5.1.15
   5,10-Methylenetetrahydrofolate + NAD+ -> 5,10-Methenyltetrahydrofolate + NADH  (cytosol)
   Genes: k141_275_5 or k141_618_139

15. 5,10-methylenetetrahydrofolate reductase (NADH), EC 1.5.1.20
   2 H+ + 5,10-Methylenetetrahydrofolate + NADH -> 5-Methyltetrahydrofolate + NAD+  (cytosol)
   Genes: k141_352_30

16. 5 10 methylenetetrahydrofolatereductase  NADPH, EC 1.5.1.20
   2 H+ + 5,10-Methylenetetrahydrofolate + NADPH -> 5-Methyltetrahydrofolate + NADP+  (cytosol)
   Genes: k141_136_5 or k141_352_30

17. 2-amino-4-hydroxy-6-hydroxymethyldihydropteridine diphosphokinase
   2 Amino 4 hydroxy 6 hydroxymethyl 7 8 dihydropteridine + ATP -> 2 Amino 4 hydroxy 6 hydroxymethyl 7 8 dihydropteridine diphosphate + AMP + H+  (cytosol)
   Genes: k141_413_294 or k141_70_116 or k141_77_15

18. Dihydropteroate synthase, EC 2.5.1.15
   2 Amino 4 hydroxy 6 hydroxymethyl 7 8 dihydropteridine diphosphate + 4-Aminobenzoate -> Dihydropteroate + Diphosphate  (cytosol)
   Genes: k141_413_294

Genes: k141_413_351, k141_413_294, k141_93_106, k141_327_99, k141_68_67, k141_202_33, k141_288_26, k141_502_27, k141_618_139, k141_494_80, k141_541_274, k141_70_91, k141_70_116, k141_77_15, k141_68_69, k141_275_5, k141_352_30, k141_136_5, k141_502_26